modelKMX_BGL (edkerk/pcSecYeastSpecies): Reactions with no subsystem (part 99 of 113)
Organism: an organism or community that the file does not name
17128 reactions and 738 genes.

- KLMA 60344 peptide -> KLMA 60344 folding in the cytoplasm. KLMA_60344 folding into c, no gene assigned.
- KLMA 60344 folding -> KLMA 60344 misfolding in the cytoplasm. KLMA_60344 Misfolding, no gene assigned.
- KLMA 60344 misfolding -> KLMA 60344 subunit in the cytoplasm. KLMA_60344 Misfolding, no gene assigned.
- 750 ATP + 750 H2O + KLMA 60344 subunit -> 750 H+ + 750 ADP + 750 phosphate + 22 L-glycine + 35 L-serine + 40 L-glutamate + 33 L-glutamine + 41 L-aspartate + 18 L-alanine + 39 L-asparagine + 23 L-arginine + 30 L-threonine + 8 L-cysteine + 3 L-tryptophan + 10 L-methionine + 74 L-leucine + 32 L-valine + 42 L-isoleucine + 49 L-lysine + 22 L-proline + 10 L-histidine + 28 L-phenylalanine + 19 L-tyrosine in the cytoplasm. r_KLMA_60344_subunit_degradation, no gene assigned.
- KLMA 60372 peptide -> KLMA 60372 translocate 1 in the cytoplasm. KLMA_60372_Post_translation_PSTA_sec_RAC_complex, no gene assigned.
- ATP + H2O + KLMA 60372 translocate 1 -> H+ + ADP + phosphate + KLMA 60372 translocate 2 in the cytoplasm. KLMA_60372_Post_translation_PSTA_sec_Ssa1_Ydj1_Snl1_complex, no gene assigned.
- KLMA 60372 translocate 2 -> KLMA 60372 translocate 3 in the cytoplasm. KLMA_60372_Post_translation_PSTA_sec_SEC61SEC63C_complex, no gene assigned.
- KLMA 60380 peptide -> KLMA 60380 translocate 1 in the cytoplasm. KLMA_60380_Post_translation_PSTA_sec_RAC_complex, no gene assigned.
- ATP + H2O + KLMA 60380 translocate 1 -> H+ + ADP + phosphate + KLMA 60380 translocate 2 in the cytoplasm. KLMA_60380_Post_translation_PSTA_sec_Ssa1_Ydj1_Snl1_complex, no gene assigned.
- KLMA 60380 translocate 2 -> KLMA 60380 translocate 3 in the cytoplasm. KLMA_60380_Post_translation_PSTA_sec_SEC61SEC63C_complex, no gene assigned.
- KLMA 60410 peptide -> KLMA 60410 folding in the cytoplasm. KLMA_60410 folding into c, no gene assigned.
- KLMA 60410 folding -> KLMA 60410 misfolding in the cytoplasm. KLMA_60410 Misfolding, no gene assigned.
- KLMA 60410 misfolding -> KLMA 60410 subunit in the cytoplasm. KLMA_60410 Misfolding, no gene assigned.
- 704 ATP + 704 H2O + KLMA 60410 subunit -> 704 H+ + 704 ADP + 704 phosphate + 31 L-glycine + 50 L-serine + 48 L-glutamate + 27 L-glutamine + 32 L-aspartate + 32 L-alanine + 31 L-asparagine + 23 L-arginine + 29 L-threonine + L-cysteine + 2 L-tryptophan + 12 L-methionine + 46 L-leucine + 35 L-valine + 39 L-isoleucine + 34 L-lysine + 23 L-proline + 11 L-histidine + 22 L-phenylalanine + 15 L-tyrosine in the cytoplasm. r_KLMA_60410_subunit_degradation, no gene assigned.
- KLMA 60484 peptide -> KLMA 60484 folding in the cytoplasm. KLMA_60484 folding into c, no gene assigned.
- KLMA 60484 folding -> KLMA 60484 misfolding in the cytoplasm. KLMA_60484 Misfolding, no gene assigned.
- KLMA 60484 misfolding -> KLMA 60484 subunit in the cytoplasm. KLMA_60484 Misfolding, no gene assigned.
- 1081 ATP + 1081 H2O + KLMA 60484 subunit -> 1081 H+ + 1081 ADP + 1081 phosphate + 63 L-glycine + 40 L-serine + 70 L-glutamate + 24 L-glutamine + 72 L-aspartate + 79 L-alanine + 34 L-asparagine + 50 L-arginine + 43 L-threonine + 4 L-cysteine + 2 L-tryptophan + 23 L-methionine + 69 L-leucine + 63 L-valine + 53 L-isoleucine + 51 L-lysine + 38 L-proline + 9 L-histidine + 28 L-phenylalanine + 18 L-tyrosine in the cytoplasm. r_KLMA_60484_subunit_degradation, no gene assigned.
- KLMA 60505 peptide -> KLMA 60505 translocate 1 in the cytoplasm. KLMA_60505_Post_translation_PSTA_sec_RAC_complex, no gene assigned.
- ATP + H2O + KLMA 60505 translocate 1 -> H+ + ADP + phosphate + KLMA 60505 translocate 2 in the cytoplasm. KLMA_60505_Post_translation_PSTA_sec_Ssa1_Ydj1_Snl1_complex, no gene assigned.
- KLMA 60505 translocate 2 -> KLMA 60505 translocate 3 in the cytoplasm. KLMA_60505_Post_translation_PSTA_sec_SEC61SEC63C_complex, no gene assigned.
- KLMA 60508 peptide -> KLMA 60508 folding in the cytoplasm. KLMA_60508 folding into c, no gene assigned.
- KLMA 60508 folding -> KLMA 60508 misfolding in the cytoplasm. KLMA_60508 Misfolding, no gene assigned.
- KLMA 60508 misfolding -> KLMA 60508 subunit in the cytoplasm. KLMA_60508 Misfolding, no gene assigned.
- 1632 ATP + 1632 H2O + KLMA 60508 subunit -> 1632 H+ + 1632 ADP + 1632 phosphate + 60 L-glycine + 146 L-serine + 74 L-glutamate + 40 L-glutamine + 64 L-aspartate + 125 L-alanine + 77 L-asparagine + 36 L-arginine + 89 L-threonine + 3 L-cysteine + 19 L-tryptophan + 10 L-methionine + 105 L-leucine + 72 L-valine + 58 L-isoleucine + 82 L-lysine + 109 L-proline + 22 L-histidine + 41 L-phenylalanine + 25 L-tyrosine in the cytoplasm. r_KLMA_60508_subunit_degradation, no gene assigned.
- KLMA 60523 peptide -> KLMA 60523 folding in the cytoplasm. KLMA_60523 folding into c, no gene assigned.
- KLMA 60523 folding -> KLMA 60523 misfolding in the cytoplasm. KLMA_60523 Misfolding, no gene assigned.
- KLMA 60523 misfolding -> KLMA 60523 subunit in the cytoplasm. KLMA_60523 Misfolding, no gene assigned.
- 1574 ATP + 1574 H2O + KLMA 60523 subunit -> 1574 H+ + 1574 ADP + 1574 phosphate + 56 L-glycine + 98 L-serine + 89 L-glutamate + 48 L-glutamine + 78 L-aspartate + 93 L-alanine + 62 L-asparagine + 51 L-arginine + 64 L-threonine + 8 L-cysteine + 19 L-tryptophan + 16 L-methionine + 117 L-leucine + 88 L-valine + 80 L-isoleucine + 80 L-lysine + 47 L-proline + 31 L-histidine + 55 L-phenylalanine + 32 L-tyrosine in the cytoplasm. r_KLMA_60523_subunit_degradation, no gene assigned.
- KLMA 70031 peptide -> KLMA 70031 translocate 1 in the cytoplasm. KLMA_70031 signal peptide recognition, no gene assigned.
- KLMA 70031 translocate 1 -> KLMA 70031 translocate 2 in the cytoplasm. KLMA_70031 signal peptide recognition, no gene assigned.
- 2 H2O + 2 GTP + KLMA 70031 translocate 2 -> H+ + 2 phosphate + 2 GDP + KLMA 70031 translocate 3 in the cytoplasm. Biding of KLMA_70031-SRPC-SRC to the translocator SEC61C SRCPC and SRC dissociation, no gene assigned.
- 2 H2O + 2 GTP + KLMA 70031 translocate 2 -> H+ + 2 phosphate + 2 GDP + KLMA 70031 translocate 3 in the cytoplasm. Biding of KLMA_70031-SRPC-SRC to the translocator SEC61C alternative SRCPC and SRC dissociation, no gene assigned.
- KLMA 70049 peptide -> KLMA 70049 translocate 1 in the cytoplasm. KLMA_70049 signal peptide recognition, no gene assigned.
- KLMA 70049 translocate 1 -> KLMA 70049 translocate 2 in the cytoplasm. KLMA_70049 signal peptide recognition, no gene assigned.
- 2 H2O + 2 GTP + KLMA 70049 translocate 2 -> H+ + 2 phosphate + 2 GDP + KLMA 70049 translocate 3 in the cytoplasm. Biding of KLMA_70049-SRPC-SRC to the translocator SEC61C SRCPC and SRC dissociation, no gene assigned.
- 2 H2O + 2 GTP + KLMA 70049 translocate 2 -> H+ + 2 phosphate + 2 GDP + KLMA 70049 translocate 3 in the cytoplasm. Biding of KLMA_70049-SRPC-SRC to the translocator SEC61C alternative SRCPC and SRC dissociation, no gene assigned.
- KLMA 70075 peptide -> KLMA 70075 folding in the cytoplasm. KLMA_70075 folding into c, no gene assigned.
- KLMA 70075 folding -> KLMA 70075 misfolding in the cytoplasm. KLMA_70075 Misfolding, no gene assigned.
- KLMA 70075 misfolding -> KLMA 70075 subunit in the cytoplasm. KLMA_70075 Misfolding, no gene assigned.
- 2282 ATP + 2282 H2O + KLMA 70075 subunit -> 2282 H+ + 2282 ADP + 2282 phosphate + 29 L-glycine + 177 L-serine + 228 L-glutamate + 81 L-glutamine + 114 L-aspartate + 80 L-alanine + 107 L-asparagine + 51 L-arginine + 106 L-threonine + 7 L-cysteine + 7 L-tryptophan + 20 L-methionine + 247 L-leucine + 75 L-valine + 111 L-isoleucine + 191 L-lysine + 29 L-proline + 20 L-histidine + 50 L-phenylalanine + 27 L-tyrosine in the cytoplasm. r_KLMA_70075_subunit_degradation, no gene assigned.
- KLMA 70091 peptide -> KLMA 70091 translocate 1 in the cytoplasm. KLMA_70091 signal peptide recognition, no gene assigned.
- KLMA 70091 translocate 1 -> KLMA 70091 translocate 2 in the cytoplasm. KLMA_70091 signal peptide recognition, no gene assigned.
- 2 H2O + 2 GTP + KLMA 70091 translocate 2 -> H+ + 2 phosphate + 2 GDP + KLMA 70091 translocate 3 in the cytoplasm. Biding of KLMA_70091-SRPC-SRC to the translocator SEC61C SRCPC and SRC dissociation, no gene assigned.
- 2 H2O + 2 GTP + KLMA 70091 translocate 2 -> H+ + 2 phosphate + 2 GDP + KLMA 70091 translocate 3 in the cytoplasm. Biding of KLMA_70091-SRPC-SRC to the translocator SEC61C alternative SRCPC and SRC dissociation, no gene assigned.
- KLMA 70106 peptide -> KLMA 70106 translocate 1 in the cytoplasm. KLMA_70106_Post_translation_PSTA_sec_RAC_complex, no gene assigned.
- ATP + H2O + KLMA 70106 translocate 1 -> H+ + ADP + phosphate + KLMA 70106 translocate 2 in the cytoplasm. KLMA_70106_Post_translation_PSTA_sec_Ssa1_Ydj1_Snl1_complex, no gene assigned.
- KLMA 70106 translocate 2 -> KLMA 70106 translocate 3 in the cytoplasm. KLMA_70106_Post_translation_PSTA_sec_SEC61SEC63C_complex, no gene assigned.
- KLMA 70117 peptide -> KLMA 70117 translocate 1 in the cytoplasm. KLMA_70117 signal peptide recognition, no gene assigned.
- KLMA 70117 translocate 1 -> KLMA 70117 translocate 2 in the cytoplasm. KLMA_70117 signal peptide recognition, no gene assigned.
- 2 H2O + 2 GTP + KLMA 70117 translocate 2 -> H+ + 2 phosphate + 2 GDP + KLMA 70117 translocate 3 in the cytoplasm. Biding of KLMA_70117-SRPC-SRC to the translocator SEC61C SRCPC and SRC dissociation, no gene assigned.
- 2 H2O + 2 GTP + KLMA 70117 translocate 2 -> H+ + 2 phosphate + 2 GDP + KLMA 70117 translocate 3 in the cytoplasm. Biding of KLMA_70117-SRPC-SRC to the translocator SEC61C alternative SRCPC and SRC dissociation, no gene assigned.
- KLMA 70137 peptide -> KLMA 70137 folding in the cytoplasm. KLMA_70137 folding into c, no gene assigned.
- KLMA 70137 folding -> KLMA 70137 misfolding in the cytoplasm. KLMA_70137 Misfolding, no gene assigned.
- KLMA 70137 misfolding -> KLMA 70137 subunit in the cytoplasm. KLMA_70137 Misfolding, no gene assigned.
- 1049 ATP + 1049 H2O + KLMA 70137 subunit -> 1049 H+ + 1049 ADP + 1049 phosphate + 30 L-glycine + 74 L-serine + 40 L-glutamate + 31 L-glutamine + 51 L-aspartate + 60 L-alanine + 47 L-asparagine + 25 L-arginine + 37 L-threonine + 7 L-cysteine + 3 L-tryptophan + 15 L-methionine + 115 L-leucine + 54 L-valine + 61 L-isoleucine + 64 L-lysine + 29 L-proline + 19 L-histidine + 26 L-phenylalanine + 20 L-tyrosine in the cytoplasm. r_KLMA_70137_subunit_degradation, no gene assigned.
- KLMA 70168 peptide -> KLMA 70168 folding in the cytoplasm. KLMA_70168 folding into c, no gene assigned.
- KLMA 70168 folding -> KLMA 70168 misfolding in the cytoplasm. KLMA_70168 Misfolding, no gene assigned.
- KLMA 70168 misfolding -> KLMA 70168 subunit in the cytoplasm. KLMA_70168 Misfolding, no gene assigned.
- 1032 ATP + 1032 H2O + KLMA 70168 subunit -> 1032 H+ + 1032 ADP + 1032 phosphate + 20 L-glycine + 47 L-serine + 70 L-glutamate + 47 L-glutamine + 52 L-aspartate + 36 L-alanine + 41 L-asparagine + 35 L-arginine + 46 L-threonine + 16 L-cysteine + 8 L-tryptophan + 21 L-methionine + 77 L-leucine + 44 L-valine + 67 L-isoleucine + 65 L-lysine + 20 L-proline + 16 L-histidine + 40 L-phenylalanine + 27 L-tyrosine in the cytoplasm. r_KLMA_70168_subunit_degradation, no gene assigned.
- KLMA 70241 peptide -> KLMA 70241 translocate 1 in the cytoplasm. KLMA_70241 signal peptide recognition, no gene assigned.
- KLMA 70241 translocate 1 -> KLMA 70241 translocate 2 in the cytoplasm. KLMA_70241 signal peptide recognition, no gene assigned.
- 2 H2O + 2 GTP + KLMA 70241 translocate 2 -> H+ + 2 phosphate + 2 GDP + KLMA 70241 translocate 3 in the cytoplasm. Biding of KLMA_70241-SRPC-SRC to the translocator SEC61C SRCPC and SRC dissociation, no gene assigned.
- 2 H2O + 2 GTP + KLMA 70241 translocate 2 -> H+ + 2 phosphate + 2 GDP + KLMA 70241 translocate 3 in the cytoplasm. Biding of KLMA_70241-SRPC-SRC to the translocator SEC61C alternative SRCPC and SRC dissociation, no gene assigned.
- KLMA 70250 peptide -> KLMA 70250 translocate 1 in the cytoplasm. KLMA_70250_Post_translation_PSTA_sec_RAC_complex, no gene assigned.
- ATP + H2O + KLMA 70250 translocate 1 -> H+ + ADP + phosphate + KLMA 70250 translocate 2 in the cytoplasm. KLMA_70250_Post_translation_PSTA_sec_Ssa1_Ydj1_Snl1_complex, no gene assigned.
- KLMA 70250 translocate 2 -> KLMA 70250 translocate 3 in the cytoplasm. KLMA_70250_Post_translation_PSTA_sec_SEC61SEC63C_complex, no gene assigned.
- KLMA 70279 peptide -> KLMA 70279 translocate 1 in the cytoplasm. KLMA_70279_Post_translation_PSTA_sec_RAC_complex, no gene assigned.
- ATP + H2O + KLMA 70279 translocate 1 -> H+ + ADP + phosphate + KLMA 70279 translocate 2 in the cytoplasm. KLMA_70279_Post_translation_PSTA_sec_Ssa1_Ydj1_Snl1_complex, no gene assigned.
- KLMA 70279 translocate 2 -> KLMA 70279 translocate 3 in the cytoplasm. KLMA_70279_Post_translation_PSTA_sec_SEC61SEC63C_complex, no gene assigned.
- KLMA 70367 peptide -> KLMA 70367 translocate 1 in the cytoplasm. KLMA_70367 signal peptide recognition, no gene assigned.
- KLMA 70367 translocate 1 -> KLMA 70367 translocate 2 in the cytoplasm. KLMA_70367 signal peptide recognition, no gene assigned.
- 2 H2O + 2 GTP + KLMA 70367 translocate 2 -> H+ + 2 phosphate + 2 GDP + KLMA 70367 translocate 3 in the cytoplasm. Biding of KLMA_70367-SRPC-SRC to the translocator SEC61C SRCPC and SRC dissociation, no gene assigned.
- 2 H2O + 2 GTP + KLMA 70367 translocate 2 -> H+ + 2 phosphate + 2 GDP + KLMA 70367 translocate 3 in the cytoplasm. Biding of KLMA_70367-SRPC-SRC to the translocator SEC61C alternative SRCPC and SRC dissociation, no gene assigned.
- KLMA 70378 peptide -> KLMA 70378 translocate 1 in the cytoplasm. KLMA_70378 signal peptide recognition, no gene assigned.
- KLMA 70378 translocate 1 -> KLMA 70378 translocate 2 in the cytoplasm. KLMA_70378 signal peptide recognition, no gene assigned.
- 2 H2O + 2 GTP + KLMA 70378 translocate 2 -> H+ + 2 phosphate + 2 GDP + KLMA 70378 translocate 3 in the cytoplasm. Biding of KLMA_70378-SRPC-SRC to the translocator SEC61C SRCPC and SRC dissociation, no gene assigned.
- 2 H2O + 2 GTP + KLMA 70378 translocate 2 -> H+ + 2 phosphate + 2 GDP + KLMA 70378 translocate 3 in the cytoplasm. Biding of KLMA_70378-SRPC-SRC to the translocator SEC61C alternative SRCPC and SRC dissociation, no gene assigned.
- KLMA 70400 peptide -> KLMA 70400 folding in the cytoplasm. KLMA_70400 folding into c, no gene assigned.
- KLMA 70400 folding -> KLMA 70400 misfolding in the cytoplasm. KLMA_70400 Misfolding, no gene assigned.
- KLMA 70400 misfolding -> KLMA 70400 subunit in the cytoplasm. KLMA_70400 Misfolding, no gene assigned.
- 1242 ATP + 1242 H2O + KLMA 70400 subunit -> 1242 H+ + 1242 ADP + 1242 phosphate + 37 L-glycine + 97 L-serine + 74 L-glutamate + 40 L-glutamine + 58 L-aspartate + 66 L-alanine + 44 L-asparagine + 29 L-arginine + 50 L-threonine + 14 L-cysteine + L-tryptophan + 11 L-methionine + 114 L-leucine + 63 L-valine + 65 L-isoleucine + 60 L-lysine + 41 L-proline + 31 L-histidine + 43 L-phenylalanine + 19 L-tyrosine in the cytoplasm. r_KLMA_70400_subunit_degradation, no gene assigned.
- KLMA 80036 peptide -> KLMA 80036 folding in the cytoplasm. KLMA_80036 folding into c, no gene assigned.
- KLMA 80036 folding -> KLMA 80036 misfolding in the cytoplasm. KLMA_80036 Misfolding, no gene assigned.
- KLMA 80036 misfolding -> KLMA 80036 subunit in the cytoplasm. KLMA_80036 Misfolding, no gene assigned.
- 431 ATP + 431 H2O + KLMA 80036 subunit -> 431 H+ + 431 ADP + 431 phosphate + 26 L-glycine + 30 L-serine + 29 L-glutamate + 10 L-glutamine + 20 L-aspartate + 46 L-alanine + 20 L-asparagine + 5 L-arginine + 8 L-threonine + L-cysteine + 18 L-methionine + 24 L-leucine + 15 L-valine + 11 L-isoleucine + 32 L-lysine + 17 L-proline + L-histidine + 10 L-phenylalanine + 10 L-tyrosine in the cytoplasm. r_KLMA_80036_subunit_degradation, no gene assigned.
- KLMA 80067 peptide -> KLMA 80067 translocate 1 in the cytoplasm. KLMA_80067 signal peptide recognition, no gene assigned.
- KLMA 80067 translocate 1 -> KLMA 80067 translocate 2 in the cytoplasm. KLMA_80067 signal peptide recognition, no gene assigned.
- 2 H2O + 2 GTP + KLMA 80067 translocate 2 -> H+ + 2 phosphate + 2 GDP + KLMA 80067 translocate 3 in the cytoplasm. Biding of KLMA_80067-SRPC-SRC to the translocator SEC61C SRCPC and SRC dissociation, no gene assigned.
- 2 H2O + 2 GTP + KLMA 80067 translocate 2 -> H+ + 2 phosphate + 2 GDP + KLMA 80067 translocate 3 in the cytoplasm. Biding of KLMA_80067-SRPC-SRC to the translocator SEC61C alternative SRCPC and SRC dissociation, no gene assigned.
- KLMA 80155 peptide -> KLMA 80155 folding in the cytoplasm. KLMA_80155 folding into c, no gene assigned.
- KLMA 80155 folding -> KLMA 80155 misfolding in the cytoplasm. KLMA_80155 Misfolding, no gene assigned.
- KLMA 80155 misfolding -> KLMA 80155 subunit in the cytoplasm. KLMA_80155 Misfolding, no gene assigned.
- 1192 ATP + 1192 H2O + KLMA 80155 subunit -> 1192 H+ + 1192 ADP + 1192 phosphate + 49 L-glycine + 55 L-serine + 46 L-glutamate + 62 L-glutamine + 44 L-aspartate + 73 L-alanine + 44 L-asparagine + 41 L-arginine + 52 L-threonine + 10 L-cysteine + 4 L-tryptophan + 29 L-methionine + 94 L-leucine + 64 L-valine + 48 L-isoleucine + 38 L-lysine + 75 L-proline + 22 L-histidine + 36 L-phenylalanine + 32 L-tyrosine in the cytoplasm. r_KLMA_80155_subunit_degradation, no gene assigned.
- KLMA 80173 peptide -> KLMA 80173 folding in the cytoplasm. KLMA_80173 folding into c, no gene assigned.
- KLMA 80173 folding -> KLMA 80173 misfolding in the cytoplasm. KLMA_80173 Misfolding, no gene assigned.
- KLMA 80173 misfolding -> KLMA 80173 subunit in the cytoplasm. KLMA_80173 Misfolding, no gene assigned.
- 533 ATP + 533 H2O + KLMA 80173 subunit -> 533 H+ + 533 ADP + 533 phosphate + 53 L-glycine + 25 L-serine + 35 L-glutamate + 20 L-glutamine + 24 L-aspartate + 24 L-alanine + 15 L-asparagine + 17 L-arginine + 11 L-threonine + 10 L-cysteine + 6 L-methionine + 26 L-leucine + 25 L-valine + 23 L-isoleucine + 37 L-lysine + 24 L-proline + 8 L-histidine + 16 L-phenylalanine + 12 L-tyrosine in the cytoplasm. r_KLMA_80173_subunit_degradation, no gene assigned.
- KLMA 80181 peptide -> KLMA 80181 folding in the cytoplasm. KLMA_80181 folding into c, no gene assigned.
- KLMA 80181 folding -> KLMA 80181 misfolding in the cytoplasm. KLMA_80181 Misfolding, no gene assigned.
- KLMA 80181 misfolding -> KLMA 80181 subunit in the cytoplasm. KLMA_80181 Misfolding, no gene assigned.
- 562 ATP + 562 H2O + KLMA 80181 subunit -> 562 H+ + 562 ADP + 562 phosphate + 14 L-glycine + 25 L-serine + 47 L-glutamate + 10 L-glutamine + 36 L-aspartate + 63 L-alanine + 16 L-asparagine + 24 L-arginine + 14 L-threonine + L-cysteine + 6 L-tryptophan + 5 L-methionine + 27 L-leucine + 20 L-valine + 14 L-isoleucine + 58 L-lysine + 16 L-proline + 9 L-histidine + 20 L-phenylalanine + 9 L-tyrosine in the cytoplasm. r_KLMA_80181_subunit_degradation, no gene assigned.
- KLMA 80182 peptide -> KLMA 80182 translocate 1 in the cytoplasm. KLMA_80182_Post_translation_PSTA_sec_RAC_complex, no gene assigned.
- ATP + H2O + KLMA 80182 translocate 1 -> H+ + ADP + phosphate + KLMA 80182 translocate 2 in the cytoplasm. KLMA_80182_Post_translation_PSTA_sec_Ssa1_Ydj1_Snl1_complex, no gene assigned.
- KLMA 80182 translocate 2 -> KLMA 80182 translocate 3 in the cytoplasm. KLMA_80182_Post_translation_PSTA_sec_SEC61SEC63C_complex, no gene assigned.
- KLMA 80362 peptide -> KLMA 80362 translocate 1 in the cytoplasm. KLMA_80362 signal peptide recognition, no gene assigned.
- KLMA 80362 translocate 1 -> KLMA 80362 translocate 2 in the cytoplasm. KLMA_80362 signal peptide recognition, no gene assigned.
- 2 H2O + 2 GTP + KLMA 80362 translocate 2 -> H+ + 2 phosphate + 2 GDP + KLMA 80362 translocate 3 in the cytoplasm. Biding of KLMA_80362-SRPC-SRC to the translocator SEC61C SRCPC and SRC dissociation, no gene assigned.
- 2 H2O + 2 GTP + KLMA 80362 translocate 2 -> H+ + 2 phosphate + 2 GDP + KLMA 80362 translocate 3 in the cytoplasm. Biding of KLMA_80362-SRPC-SRC to the translocator SEC61C alternative SRCPC and SRC dissociation, no gene assigned.
- 1043 ATP + 2086 H2O + 1043 GTP + 36 Val-tRNA(Val) + 28 Ile-tRNA(Ile) + 41 Leu-tRNA(Leu) + 4 Trp-tRNA(Trp) + 6 Met-tRNA(Met) + 6 Cys-tRNA(Cys) + 12 His-tRNA(His) + 25 Tyr-tRNA(Tyr) + 51 Ala-tRNA(Ala) + 20 Asn-tRNA(Asn) + 19 Gln-tRNA(Gln) + 26 Gly-tRNA(Gly) + 46 Lys-tRNA(Lys) + 27 Phe-tRNA(Phe) + 31 Pro-tRNA(Pro) + 14 Ser-tRNA(Ser) + 18 Thr-tRNA(Thr) + 39 Asp-tRNA(Asp) + 11 s_0428 + 61 s_0748 -> 2086 H+ + 1043 ADP + 2086 phosphate + 1043 GDP + 36 tRNA(Val), cytoplasmic + 28 tRNA(Ile), cytoplasmic + 41 tRNA(Leu), cytoplasmic + 4 tRNA(Trp), cytoplasmic + 6 tRNA(Met), cytoplasmic + 6 tRNA(Cys), cytoplasmic + 12 tRNA(His), cytoplasmic + 25 tRNA(Tyr), cytoplasmic + 51 tRNA(Ala), cytoplasmic + 20 tRNA(Asn), cytoplasmic + 19 tRNA(Gln), cytoplasmic + 26 tRNA(Gly), cytoplasmic + 46 tRNA(Lys), cytoplasmic + 27 tRNA(Phe), cytoplasmic + 31 tRNA(Pro), cytoplasmic + 14 tRNA(Ser), cytoplasmic + 18 tRNA(Thr), cytoplasmic + 39 tRNA(Asp), cytoplasmic + 11 s_1583 + 61 s_1591 + KLMA 10049 peptide in the cytoplasm. r_KLMA_10049_peptide_translation, no gene assigned.
- 697 ATP + 1394 H2O + 697 GTP + 22 Val-tRNA(Val) + 22 Ile-tRNA(Ile) + 45 Leu-tRNA(Leu) + 7 Trp-tRNA(Trp) + 9 Met-tRNA(Met) + 12 Cys-tRNA(Cys) + 13 His-tRNA(His) + 15 Tyr-tRNA(Tyr) + 19 Ala-tRNA(Ala) + 12 Asn-tRNA(Asn) + 12 Gln-tRNA(Gln) + 14 Gly-tRNA(Gly) + 16 Lys-tRNA(Lys) + 33 Phe-tRNA(Phe) + 9 Pro-tRNA(Pro) + 24 Ser-tRNA(Ser) + 15 Thr-tRNA(Thr) + 22 Asp-tRNA(Asp) + 17 s_0428 + 10 s_0748 -> 1394 H+ + 697 ADP + 1394 phosphate + 697 GDP + 22 tRNA(Val), cytoplasmic + 22 tRNA(Ile), cytoplasmic + 45 tRNA(Leu), cytoplasmic + 7 tRNA(Trp), cytoplasmic + 9 tRNA(Met), cytoplasmic + 12 tRNA(Cys), cytoplasmic + 13 tRNA(His), cytoplasmic + 15 tRNA(Tyr), cytoplasmic + 19 tRNA(Ala), cytoplasmic + 12 tRNA(Asn), cytoplasmic + 12 tRNA(Gln), cytoplasmic + 14 tRNA(Gly), cytoplasmic + 16 tRNA(Lys), cytoplasmic + 33 tRNA(Phe), cytoplasmic + 9 tRNA(Pro), cytoplasmic + 24 tRNA(Ser), cytoplasmic + 15 tRNA(Thr), cytoplasmic + 22 tRNA(Asp), cytoplasmic + 17 s_1583 + 10 s_1591 + KLMA 10094 peptide in the cytoplasm. r_KLMA_10094_peptide_translation, no gene assigned.
- 699 ATP + 1398 H2O + 699 GTP + 21 Val-tRNA(Val) + 22 Ile-tRNA(Ile) + 29 Leu-tRNA(Leu) + Trp-tRNA(Trp) + 11 Met-tRNA(Met) + 2 Cys-tRNA(Cys) + 2 His-tRNA(His) + 11 Tyr-tRNA(Tyr) + 15 Ala-tRNA(Ala) + 20 Asn-tRNA(Asn) + 17 Gln-tRNA(Gln) + 25 Gly-tRNA(Gly) + 34 Lys-tRNA(Lys) + 19 Phe-tRNA(Phe) + 26 Pro-tRNA(Pro) + 26 Ser-tRNA(Ser) + 12 Thr-tRNA(Thr) + 19 Asp-tRNA(Asp) + 11 s_0428 + 26 s_0748 -> 1398 H+ + 699 ADP + 1398 phosphate + 699 GDP + 21 tRNA(Val), cytoplasmic + 22 tRNA(Ile), cytoplasmic + 29 tRNA(Leu), cytoplasmic + tRNA(Trp), cytoplasmic + 11 tRNA(Met), cytoplasmic + 2 tRNA(Cys), cytoplasmic + 2 tRNA(His), cytoplasmic + 11 tRNA(Tyr), cytoplasmic + 15 tRNA(Ala), cytoplasmic + 20 tRNA(Asn), cytoplasmic + 17 tRNA(Gln), cytoplasmic + 25 tRNA(Gly), cytoplasmic + 34 tRNA(Lys), cytoplasmic + 19 tRNA(Phe), cytoplasmic + 26 tRNA(Pro), cytoplasmic + 26 tRNA(Ser), cytoplasmic + 12 tRNA(Thr), cytoplasmic + 19 tRNA(Asp), cytoplasmic + 11 s_1583 + 26 s_1591 + KLMA 10112 peptide in the cytoplasm. r_KLMA_10112_peptide_translation, no gene assigned.
- 821 ATP + 1642 H2O + 821 GTP + 30 Val-tRNA(Val) + 26 Ile-tRNA(Ile) + 38 Leu-tRNA(Leu) + 5 Trp-tRNA(Trp) + 7 Met-tRNA(Met) + 2 Cys-tRNA(Cys) + 13 His-tRNA(His) + 21 Tyr-tRNA(Tyr) + 22 Ala-tRNA(Ala) + 18 Asn-tRNA(Asn) + 16 Gln-tRNA(Gln) + 17 Gly-tRNA(Gly) + 37 Lys-tRNA(Lys) + 23 Phe-tRNA(Phe) + 23 Pro-tRNA(Pro) + 38 Ser-tRNA(Ser) + 17 Thr-tRNA(Thr) + 19 Asp-tRNA(Asp) + 16 s_0428 + 22 s_0748 -> 1642 H+ + 821 ADP + 1642 phosphate + 821 GDP + 30 tRNA(Val), cytoplasmic + 26 tRNA(Ile), cytoplasmic + 38 tRNA(Leu), cytoplasmic + 5 tRNA(Trp), cytoplasmic + 7 tRNA(Met), cytoplasmic + 2 tRNA(Cys), cytoplasmic + 13 tRNA(His), cytoplasmic + 21 tRNA(Tyr), cytoplasmic + 22 tRNA(Ala), cytoplasmic + 18 tRNA(Asn), cytoplasmic + 16 tRNA(Gln), cytoplasmic + 17 tRNA(Gly), cytoplasmic + 37 tRNA(Lys), cytoplasmic + 23 tRNA(Phe), cytoplasmic + 23 tRNA(Pro), cytoplasmic + 38 tRNA(Ser), cytoplasmic + 17 tRNA(Thr), cytoplasmic + 19 tRNA(Asp), cytoplasmic + 16 s_1583 + 22 s_1591 + KLMA 10371 peptide in the cytoplasm. r_KLMA_10371_peptide_translation, no gene assigned.
- 433 ATP + 866 H2O + 433 GTP + 16 Val-tRNA(Val) + 11 Ile-tRNA(Ile) + 25 Leu-tRNA(Leu) + 2 Trp-tRNA(Trp) + 4 Met-tRNA(Met) + 2 His-tRNA(His) + 3 Tyr-tRNA(Tyr) + 25 Ala-tRNA(Ala) + 6 Asn-tRNA(Asn) + 8 Gln-tRNA(Gln) + 6 Gly-tRNA(Gly) + 21 Lys-tRNA(Lys) + 6 Phe-tRNA(Phe) + 18 Pro-tRNA(Pro) + 14 Ser-tRNA(Ser) + 13 Thr-tRNA(Thr) + 13 Asp-tRNA(Asp) + 6 s_0428 + 17 s_0748 -> 866 H+ + 433 ADP + 866 phosphate + 433 GDP + 16 tRNA(Val), cytoplasmic + 11 tRNA(Ile), cytoplasmic + 25 tRNA(Leu), cytoplasmic + 2 tRNA(Trp), cytoplasmic + 4 tRNA(Met), cytoplasmic + 2 tRNA(His), cytoplasmic + 3 tRNA(Tyr), cytoplasmic + 25 tRNA(Ala), cytoplasmic + 6 tRNA(Asn), cytoplasmic + 8 tRNA(Gln), cytoplasmic + 6 tRNA(Gly), cytoplasmic + 21 tRNA(Lys), cytoplasmic + 6 tRNA(Phe), cytoplasmic + 18 tRNA(Pro), cytoplasmic + 14 tRNA(Ser), cytoplasmic + 13 tRNA(Thr), cytoplasmic + 13 tRNA(Asp), cytoplasmic + 6 s_1583 + 17 s_1591 + KLMA 10400 peptide in the cytoplasm. r_KLMA_10400_peptide_translation, no gene assigned.
- 367 ATP + 734 H2O + 367 GTP + 12 Val-tRNA(Val) + 12 Ile-tRNA(Ile) + 23 Leu-tRNA(Leu) + 4 Trp-tRNA(Trp) + 6 Met-tRNA(Met) + 2 Cys-tRNA(Cys) + 3 His-tRNA(His) + 11 Tyr-tRNA(Tyr) + 9 Ala-tRNA(Ala) + 5 Asn-tRNA(Asn) + 10 Gln-tRNA(Gln) + 9 Gly-tRNA(Gly) + 12 Lys-tRNA(Lys) + 18 Phe-tRNA(Phe) + 7 Pro-tRNA(Pro) + 8 Ser-tRNA(Ser) + 7 Thr-tRNA(Thr) + 7 Asp-tRNA(Asp) + 9 s_0428 + 9 s_0748 -> 734 H+ + 367 ADP + 734 phosphate + 367 GDP + 12 tRNA(Val), cytoplasmic + 12 tRNA(Ile), cytoplasmic + 23 tRNA(Leu), cytoplasmic + 4 tRNA(Trp), cytoplasmic + 6 tRNA(Met), cytoplasmic + 2 tRNA(Cys), cytoplasmic + 3 tRNA(His), cytoplasmic + 11 tRNA(Tyr), cytoplasmic + 9 tRNA(Ala), cytoplasmic + 5 tRNA(Asn), cytoplasmic + 10 tRNA(Gln), cytoplasmic + 9 tRNA(Gly), cytoplasmic + 12 tRNA(Lys), cytoplasmic + 18 tRNA(Phe), cytoplasmic + 7 tRNA(Pro), cytoplasmic + 8 tRNA(Ser), cytoplasmic + 7 tRNA(Thr), cytoplasmic + 7 tRNA(Asp), cytoplasmic + 9 s_1583 + 9 s_1591 + KLMA 10441 peptide in the cytoplasm. r_KLMA_10441_peptide_translation, no gene assigned.
- 435 ATP + 870 H2O + 435 GTP + 19 Val-tRNA(Val) + 12 Ile-tRNA(Ile) + 20 Leu-tRNA(Leu) + 3 Trp-tRNA(Trp) + 7 Met-tRNA(Met) + 3 Cys-tRNA(Cys) + 4 His-tRNA(His) + 8 Tyr-tRNA(Tyr) + 12 Ala-tRNA(Ala) + 8 Asn-tRNA(Asn) + 15 Gln-tRNA(Gln) + 13 Gly-tRNA(Gly) + 14 Lys-tRNA(Lys) + 13 Phe-tRNA(Phe) + 3 Pro-tRNA(Pro) + 20 Ser-tRNA(Ser) + 9 Thr-tRNA(Thr) + 10 Asp-tRNA(Asp) + 12 s_0428 + 12 s_0748 -> 870 H+ + 435 ADP + 870 phosphate + 435 GDP + 19 tRNA(Val), cytoplasmic + 12 tRNA(Ile), cytoplasmic + 20 tRNA(Leu), cytoplasmic + 3 tRNA(Trp), cytoplasmic + 7 tRNA(Met), cytoplasmic + 3 tRNA(Cys), cytoplasmic + 4 tRNA(His), cytoplasmic + 8 tRNA(Tyr), cytoplasmic + 12 tRNA(Ala), cytoplasmic + 8 tRNA(Asn), cytoplasmic + 15 tRNA(Gln), cytoplasmic + 13 tRNA(Gly), cytoplasmic + 14 tRNA(Lys), cytoplasmic + 13 tRNA(Phe), cytoplasmic + 3 tRNA(Pro), cytoplasmic + 20 tRNA(Ser), cytoplasmic + 9 tRNA(Thr), cytoplasmic + 10 tRNA(Asp), cytoplasmic + 12 s_1583 + 12 s_1591 + KLMA 10448 peptide in the cytoplasm. r_KLMA_10448_peptide_translation, no gene assigned.
- 1261 ATP + 2522 H2O + 1261 GTP + 34 Val-tRNA(Val) + 33 Ile-tRNA(Ile) + 72 Leu-tRNA(Leu) + 10 Trp-tRNA(Trp) + 14 Met-tRNA(Met) + 8 Cys-tRNA(Cys) + 15 His-tRNA(His) + 19 Tyr-tRNA(Tyr) + 35 Ala-tRNA(Ala) + 32 Asn-tRNA(Asn) + 13 Gln-tRNA(Gln) + 29 Gly-tRNA(Gly) + 40 Lys-tRNA(Lys) + 31 Phe-tRNA(Phe) + 37 Pro-tRNA(Pro) + 63 Ser-tRNA(Ser) + 40 Thr-tRNA(Thr) + 35 Asp-tRNA(Asp) + 22 s_0428 + 48 s_0748 -> 2522 H+ + 1261 ADP + 2522 phosphate + 1261 GDP + 34 tRNA(Val), cytoplasmic + 33 tRNA(Ile), cytoplasmic + 72 tRNA(Leu), cytoplasmic + 10 tRNA(Trp), cytoplasmic + 14 tRNA(Met), cytoplasmic + 8 tRNA(Cys), cytoplasmic + 15 tRNA(His), cytoplasmic + 19 tRNA(Tyr), cytoplasmic + 35 tRNA(Ala), cytoplasmic + 32 tRNA(Asn), cytoplasmic + 13 tRNA(Gln), cytoplasmic + 29 tRNA(Gly), cytoplasmic + 40 tRNA(Lys), cytoplasmic + 31 tRNA(Phe), cytoplasmic + 37 tRNA(Pro), cytoplasmic + 63 tRNA(Ser), cytoplasmic + 40 tRNA(Thr), cytoplasmic + 35 tRNA(Asp), cytoplasmic + 22 s_1583 + 48 s_1591 + KLMA 10478 peptide in the cytoplasm. r_KLMA_10478_peptide_translation, no gene assigned.
- 1669 ATP + 3338 H2O + 1669 GTP + 54 Val-tRNA(Val) + 56 Ile-tRNA(Ile) + 90 Leu-tRNA(Leu) + 5 Trp-tRNA(Trp) + 13 Met-tRNA(Met) + 10 Cys-tRNA(Cys) + 15 His-tRNA(His) + 23 Tyr-tRNA(Tyr) + 58 Ala-tRNA(Ala) + 42 Asn-tRNA(Asn) + 28 Gln-tRNA(Gln) + 15 Gly-tRNA(Gly) + 49 Lys-tRNA(Lys) + 34 Phe-tRNA(Phe) + 34 Pro-tRNA(Pro) + 95 Ser-tRNA(Ser) + 33 Thr-tRNA(Thr) + 73 Asp-tRNA(Asp) + 39 s_0428 + 68 s_0748 -> 3338 H+ + 1669 ADP + 3338 phosphate + 1669 GDP + 54 tRNA(Val), cytoplasmic + 56 tRNA(Ile), cytoplasmic + 90 tRNA(Leu), cytoplasmic + 5 tRNA(Trp), cytoplasmic + 13 tRNA(Met), cytoplasmic + 10 tRNA(Cys), cytoplasmic + 15 tRNA(His), cytoplasmic + 23 tRNA(Tyr), cytoplasmic + 58 tRNA(Ala), cytoplasmic + 42 tRNA(Asn), cytoplasmic + 28 tRNA(Gln), cytoplasmic + 15 tRNA(Gly), cytoplasmic + 49 tRNA(Lys), cytoplasmic + 34 tRNA(Phe), cytoplasmic + 34 tRNA(Pro), cytoplasmic + 95 tRNA(Ser), cytoplasmic + 33 tRNA(Thr), cytoplasmic + 73 tRNA(Asp), cytoplasmic + 39 s_1583 + 68 s_1591 + KLMA 10480 peptide in the cytoplasm. r_KLMA_10480_peptide_translation, no gene assigned.
- 1961 ATP + 3922 H2O + 1961 GTP + 73 Val-tRNA(Val) + 84 Ile-tRNA(Ile) + 102 Leu-tRNA(Leu) + 27 Trp-tRNA(Trp) + 26 Met-tRNA(Met) + 9 Cys-tRNA(Cys) + 28 His-tRNA(His) + 46 Tyr-tRNA(Tyr) + 54 Ala-tRNA(Ala) + 33 Asn-tRNA(Asn) + 24 Gln-tRNA(Gln) + 47 Gly-tRNA(Gly) + 33 Lys-tRNA(Lys) + 59 Phe-tRNA(Phe) + 43 Pro-tRNA(Pro) + 72 Ser-tRNA(Ser) + 76 Thr-tRNA(Thr) + 56 Asp-tRNA(Asp) + 34 s_0428 + 54 s_0748 -> 3922 H+ + 1961 ADP + 3922 phosphate + 1961 GDP + 73 tRNA(Val), cytoplasmic + 84 tRNA(Ile), cytoplasmic + 102 tRNA(Leu), cytoplasmic + 27 tRNA(Trp), cytoplasmic + 26 tRNA(Met), cytoplasmic + 9 tRNA(Cys), cytoplasmic + 28 tRNA(His), cytoplasmic + 46 tRNA(Tyr), cytoplasmic + 54 tRNA(Ala), cytoplasmic + 33 tRNA(Asn), cytoplasmic + 24 tRNA(Gln), cytoplasmic + 47 tRNA(Gly), cytoplasmic + 33 tRNA(Lys), cytoplasmic + 59 tRNA(Phe), cytoplasmic + 43 tRNA(Pro), cytoplasmic + 72 tRNA(Ser), cytoplasmic + 76 tRNA(Thr), cytoplasmic + 56 tRNA(Asp), cytoplasmic + 34 s_1583 + 54 s_1591 + KLMA 10548 peptide in the cytoplasm. r_KLMA_10548_peptide_translation, no gene assigned.
- 777 ATP + 1554 H2O + 777 GTP + 14 Val-tRNA(Val) + 11 Ile-tRNA(Ile) + 24 Leu-tRNA(Leu) + Trp-tRNA(Trp) + 17 Met-tRNA(Met) + 4 His-tRNA(His) + 4 Tyr-tRNA(Tyr) + 52 Ala-tRNA(Ala) + 25 Asn-tRNA(Asn) + 27 Gln-tRNA(Gln) + 50 Gly-tRNA(Gly) + 8 Lys-tRNA(Lys) + 18 Phe-tRNA(Phe) + 25 Pro-tRNA(Pro) + 41 Ser-tRNA(Ser) + 17 Thr-tRNA(Thr) + 19 Asp-tRNA(Asp) + 15 s_0428 + 16 s_0748 -> 1554 H+ + 777 ADP + 1554 phosphate + 777 GDP + 14 tRNA(Val), cytoplasmic + 11 tRNA(Ile), cytoplasmic + 24 tRNA(Leu), cytoplasmic + tRNA(Trp), cytoplasmic + 17 tRNA(Met), cytoplasmic + 4 tRNA(His), cytoplasmic + 4 tRNA(Tyr), cytoplasmic + 52 tRNA(Ala), cytoplasmic + 25 tRNA(Asn), cytoplasmic + 27 tRNA(Gln), cytoplasmic + 50 tRNA(Gly), cytoplasmic + 8 tRNA(Lys), cytoplasmic + 18 tRNA(Phe), cytoplasmic + 25 tRNA(Pro), cytoplasmic + 41 tRNA(Ser), cytoplasmic + 17 tRNA(Thr), cytoplasmic + 19 tRNA(Asp), cytoplasmic + 15 s_1583 + 16 s_1591 + KLMA 10585 peptide in the cytoplasm. r_KLMA_10585_peptide_translation, no gene assigned.
- 553 ATP + 1106 H2O + 553 GTP + 18 Val-tRNA(Val) + 16 Ile-tRNA(Ile) + 20 Leu-tRNA(Leu) + 9 Met-tRNA(Met) + 2 Cys-tRNA(Cys) + 7 His-tRNA(His) + 5 Tyr-tRNA(Tyr) + 20 Ala-tRNA(Ala) + 7 Asn-tRNA(Asn) + 16 Gln-tRNA(Gln) + 19 Gly-tRNA(Gly) + 23 Lys-tRNA(Lys) + 10 Phe-tRNA(Phe) + 24 Pro-tRNA(Pro) + 19 Ser-tRNA(Ser) + 10 Thr-tRNA(Thr) + 17 Asp-tRNA(Asp) + 14 s_0428 + 20 s_0748 -> 1106 H+ + 553 ADP + 1106 phosphate + 553 GDP + 18 tRNA(Val), cytoplasmic + 16 tRNA(Ile), cytoplasmic + 20 tRNA(Leu), cytoplasmic + 9 tRNA(Met), cytoplasmic + 2 tRNA(Cys), cytoplasmic + 7 tRNA(His), cytoplasmic + 5 tRNA(Tyr), cytoplasmic + 20 tRNA(Ala), cytoplasmic + 7 tRNA(Asn), cytoplasmic + 16 tRNA(Gln), cytoplasmic + 19 tRNA(Gly), cytoplasmic + 23 tRNA(Lys), cytoplasmic + 10 tRNA(Phe), cytoplasmic + 24 tRNA(Pro), cytoplasmic + 19 tRNA(Ser), cytoplasmic + 10 tRNA(Thr), cytoplasmic + 17 tRNA(Asp), cytoplasmic + 14 s_1583 + 20 s_1591 + KLMA 10588 peptide in the cytoplasm. r_KLMA_10588_peptide_translation, no gene assigned.
- 341 ATP + 682 H2O + 341 GTP + 11 Val-tRNA(Val) + 10 Ile-tRNA(Ile) + 17 Leu-tRNA(Leu) + 3 Trp-tRNA(Trp) + 2 Met-tRNA(Met) + Cys-tRNA(Cys) + 2 His-tRNA(His) + 10 Tyr-tRNA(Tyr) + 10 Ala-tRNA(Ala) + 8 Asn-tRNA(Asn) + 12 Gln-tRNA(Gln) + 8 Gly-tRNA(Gly) + 18 Lys-tRNA(Lys) + 14 Phe-tRNA(Phe) + 2 Pro-tRNA(Pro) + 13 Ser-tRNA(Ser) + 10 Thr-tRNA(Thr) + 4 Asp-tRNA(Asp) + 3 s_0428 + 12 s_0748 -> 682 H+ + 341 ADP + 682 phosphate + 341 GDP + 11 tRNA(Val), cytoplasmic + 10 tRNA(Ile), cytoplasmic + 17 tRNA(Leu), cytoplasmic + 3 tRNA(Trp), cytoplasmic + 2 tRNA(Met), cytoplasmic + tRNA(Cys), cytoplasmic + 2 tRNA(His), cytoplasmic + 10 tRNA(Tyr), cytoplasmic + 10 tRNA(Ala), cytoplasmic + 8 tRNA(Asn), cytoplasmic + 12 tRNA(Gln), cytoplasmic + 8 tRNA(Gly), cytoplasmic + 18 tRNA(Lys), cytoplasmic + 14 tRNA(Phe), cytoplasmic + 2 tRNA(Pro), cytoplasmic + 13 tRNA(Ser), cytoplasmic + 10 tRNA(Thr), cytoplasmic + 4 tRNA(Asp), cytoplasmic + 3 s_1583 + 12 s_1591 + KLMA 10618 peptide in the cytoplasm. r_KLMA_10618_peptide_translation, no gene assigned.
- 781 ATP + 1562 H2O + 781 GTP + 20 Val-tRNA(Val) + 18 Ile-tRNA(Ile) + 31 Leu-tRNA(Leu) + 11 Met-tRNA(Met) + 4 Cys-tRNA(Cys) + 8 His-tRNA(His) + 6 Tyr-tRNA(Tyr) + 49 Ala-tRNA(Ala) + 18 Asn-tRNA(Asn) + 22 Gln-tRNA(Gln) + 23 Gly-tRNA(Gly) + 16 Lys-tRNA(Lys) + 11 Phe-tRNA(Phe) + 18 Pro-tRNA(Pro) + 27 Ser-tRNA(Ser) + 29 Thr-tRNA(Thr) + 23 Asp-tRNA(Asp) + 13 s_0428 + 43 s_0748 -> 1562 H+ + 781 ADP + 1562 phosphate + 781 GDP + 20 tRNA(Val), cytoplasmic + 18 tRNA(Ile), cytoplasmic + 31 tRNA(Leu), cytoplasmic + 11 tRNA(Met), cytoplasmic + 4 tRNA(Cys), cytoplasmic + 8 tRNA(His), cytoplasmic + 6 tRNA(Tyr), cytoplasmic + 49 tRNA(Ala), cytoplasmic + 18 tRNA(Asn), cytoplasmic + 22 tRNA(Gln), cytoplasmic + 23 tRNA(Gly), cytoplasmic + 16 tRNA(Lys), cytoplasmic + 11 tRNA(Phe), cytoplasmic + 18 tRNA(Pro), cytoplasmic + 27 tRNA(Ser), cytoplasmic + 29 tRNA(Thr), cytoplasmic + 23 tRNA(Asp), cytoplasmic + 13 s_1583 + 43 s_1591 + KLMA 10706 peptide in the cytoplasm. r_KLMA_10706_peptide_translation, no gene assigned.
- 2757 ATP + 5514 H2O + 2757 GTP + 88 Val-tRNA(Val) + 114 Ile-tRNA(Ile) + 177 Leu-tRNA(Leu) + 9 Trp-tRNA(Trp) + 19 Met-tRNA(Met) + 19 Cys-tRNA(Cys) + 24 His-tRNA(His) + 37 Tyr-tRNA(Tyr) + 72 Ala-tRNA(Ala) + 81 Asn-tRNA(Asn) + 54 Gln-tRNA(Gln) + 50 Gly-tRNA(Gly) + 95 Lys-tRNA(Lys) + 63 Phe-tRNA(Phe) + 50 Pro-tRNA(Pro) + 124 Ser-tRNA(Ser) + 64 Thr-tRNA(Thr) + 108 Asp-tRNA(Asp) + 40 s_0428 + 90 s_0748 -> 5514 H+ + 2757 ADP + 5514 phosphate + 2757 GDP + 88 tRNA(Val), cytoplasmic + 114 tRNA(Ile), cytoplasmic + 177 tRNA(Leu), cytoplasmic + 9 tRNA(Trp), cytoplasmic + 19 tRNA(Met), cytoplasmic + 19 tRNA(Cys), cytoplasmic + 24 tRNA(His), cytoplasmic + 37 tRNA(Tyr), cytoplasmic + 72 tRNA(Ala), cytoplasmic + 81 tRNA(Asn), cytoplasmic + 54 tRNA(Gln), cytoplasmic + 50 tRNA(Gly), cytoplasmic + 95 tRNA(Lys), cytoplasmic + 63 tRNA(Phe), cytoplasmic + 50 tRNA(Pro), cytoplasmic + 124 tRNA(Ser), cytoplasmic + 64 tRNA(Thr), cytoplasmic + 108 tRNA(Asp), cytoplasmic + 40 s_1583 + 90 s_1591 + KLMA 10729 peptide in the cytoplasm. r_KLMA_10729_peptide_translation, no gene assigned.
- 381 ATP + 762 H2O + 381 GTP + 10 Val-tRNA(Val) + 18 Ile-tRNA(Ile) + 29 Leu-tRNA(Leu) + 7 Trp-tRNA(Trp) + 7 Met-tRNA(Met) + 5 His-tRNA(His) + 15 Tyr-tRNA(Tyr) + 8 Ala-tRNA(Ala) + 4 Asn-tRNA(Asn) + 6 Gln-tRNA(Gln) + 12 Gly-tRNA(Gly) + 9 Lys-tRNA(Lys) + 9 Phe-tRNA(Phe) + 6 Pro-tRNA(Pro) + 15 Ser-tRNA(Ser) + 9 Thr-tRNA(Thr) + 8 Asp-tRNA(Asp) + 7 s_0428 + 6 s_0748 -> 762 H+ + 381 ADP + 762 phosphate + 381 GDP + 10 tRNA(Val), cytoplasmic + 18 tRNA(Ile), cytoplasmic + 29 tRNA(Leu), cytoplasmic + 7 tRNA(Trp), cytoplasmic + 7 tRNA(Met), cytoplasmic + 5 tRNA(His), cytoplasmic + 15 tRNA(Tyr), cytoplasmic + 8 tRNA(Ala), cytoplasmic + 4 tRNA(Asn), cytoplasmic + 6 tRNA(Gln), cytoplasmic + 12 tRNA(Gly), cytoplasmic + 9 tRNA(Lys), cytoplasmic + 9 tRNA(Phe), cytoplasmic + 6 tRNA(Pro), cytoplasmic + 15 tRNA(Ser), cytoplasmic + 9 tRNA(Thr), cytoplasmic + 8 tRNA(Asp), cytoplasmic + 7 s_1583 + 6 s_1591 + KLMA 10751 peptide in the cytoplasm. r_KLMA_10751_peptide_translation, no gene assigned.
- 4711 ATP + 9422 H2O + 4711 GTP + 158 Val-tRNA(Val) + 112 Ile-tRNA(Ile) + 159 Leu-tRNA(Leu) + 14 Trp-tRNA(Trp) + 30 Met-tRNA(Met) + Cys-tRNA(Cys) + 66 His-tRNA(His) + 61 Tyr-tRNA(Tyr) + 139 Ala-tRNA(Ala) + 155 Asn-tRNA(Asn) + 133 Gln-tRNA(Gln) + 90 Gly-tRNA(Gly) + 140 Lys-tRNA(Lys) + 54 Phe-tRNA(Phe) + 212 Pro-tRNA(Pro) + 305 Ser-tRNA(Ser) + 131 Thr-tRNA(Thr) + 128 Asp-tRNA(Asp) + 63 s_0428 + 204 s_0748 -> 9422 H+ + 4711 ADP + 9422 phosphate + 4711 GDP + 158 tRNA(Val), cytoplasmic + 112 tRNA(Ile), cytoplasmic + 159 tRNA(Leu), cytoplasmic + 14 tRNA(Trp), cytoplasmic + 30 tRNA(Met), cytoplasmic + tRNA(Cys), cytoplasmic + 66 tRNA(His), cytoplasmic + 61 tRNA(Tyr), cytoplasmic + 139 tRNA(Ala), cytoplasmic + 155 tRNA(Asn), cytoplasmic + 133 tRNA(Gln), cytoplasmic + 90 tRNA(Gly), cytoplasmic + 140 tRNA(Lys), cytoplasmic + 54 tRNA(Phe), cytoplasmic + 212 tRNA(Pro), cytoplasmic + 305 tRNA(Ser), cytoplasmic + 131 tRNA(Thr), cytoplasmic + 128 tRNA(Asp), cytoplasmic + 63 s_1583 + 204 s_1591 + KLMA 10779 peptide in the cytoplasm. r_KLMA_10779_peptide_translation, no gene assigned.